Methane metabolism - Bifidobacterium longum NCC2705
KEGG pathway blo00680
Organism: Bifidobacterium longum NCC2705 (Prokaryotes > Bacteria > Actinomycetota > Bifidobacterium)
Projected from a reference pathway through KEGG orthologs, so not all of it need apply to this organism.
Class: Metabolism > Energy metabolism

Methane is metabolized principally by methanotrophs and methanogens in the global carbon cycle. Methanotrophs consume methane as the only source of carbon, while methanogens produce methane as a metabolic byproduct. Methylotrophs, which are microorganisms that can obtain energy for growth by oxidizing one-carbon compounds, such as methanol and methane, are situated between methanotrophs and methanogens. Methanogens can obtain energy for growth by converting a limited number of substrates to methane under anaerobic conditions. Three types of methanogenic pathways are known: CO2 to methane, methanol to methane, and acetate to methane. Methanogens use 2-mercaptoethanesulfonate (CoM; coenzyme M) as the terminal methyl carrier in methanogenesis and have four enzymes for CoM biosynthesis. Coenzyme B-Coenzyme M heterodisulfide reductase (Hdr), requiring for the final reaction steps of methanogenic pathway, is divided into two types: cytoplasmic HdrABC in most methanogens and membrane-bound HdrED in Methanosarcina species. In methanotrophs and methyltrophs methane is oxidized to form formaldehyde, which is at the diverging point for further oxidation to CO2 for energy source and assimilation for biosynthesis. There are three pathways that convert formaldehyde to C2 or C3 compounds: serine pathway, ribulose monophosphate pathway, and xylulose monophosphate pathway. The first two pathways are found in prokaryotes and the third is found in yeast. As a special case of methylotrophs, various amines can be used as carbon sources in trimethylamine metabolism.

## Serine biosynthesis, glycerate-3P => serine (module M00020, complete in this genome)
Step 1: 3-Phospho-D-glycerate => 3-Phosphonooxypyruvate. 3-Phospho-D-glycerate + NAD+ <=> 3-Phosphonooxypyruvate + NADH + H+ (R01513, EC 1.1.1.95). Catalysed by D-3-phosphoglycerate dehydrogenase / 2-oxoglutarate reductase: serA (BL1313).
Step 2: 3-Phosphonooxypyruvate => O-Phospho-L-serine. O-Phospho-L-serine + 2-Oxoglutarate <=> 3-Phosphonooxypyruvate + L-Glutamate (R04173, EC 2.6.1.52). Catalysed by phosphoserine aminotransferase: serC (BL1660).
Step 3: O-Phospho-L-serine => L-Serine. O-Phospho-L-serine + H2O <=> L-Serine + Orthophosphate (R00582, EC 3.1.3.3). Catalysed by phosphoserine phosphatase: serB (BL1792).

## Further reactions
Glycine => L-Serine. 5,10-Methylenetetrahydrofolate + Glycine + H2O <=> Tetrahydrofolate + L-Serine (R00945, EC 2.1.2.1). Catalysed by glycine hydroxymethyltransferase: glyA (BL1035).
2-Phospho-D-glycerate <=> Phosphoenolpyruvate. 2-Phospho-D-glycerate <=> Phosphoenolpyruvate + H2O (R00658, EC 4.2.1.11). Catalysed by enolase 1/2/3: eno (BL1022).
Phosphoenolpyruvate => Oxaloacetate. Orthophosphate + Oxaloacetate <=> H2O + Phosphoenolpyruvate + CO2 (R00345, EC 4.1.1.31). Catalysed by phosphoenolpyruvate carboxylase: ppc (BL0604).
Acetate <=> Acetyl phosphate. ATP + Acetate <=> ADP + Acetyl phosphate (R00315, EC 2.7.2.1). Catalysed by acetate kinase: ackA (BL0969).
Acetyl phosphate <=> Acetyl-CoA. Acetyl-CoA + Orthophosphate <=> CoA + Acetyl phosphate (R00230, EC 2.3.1.8). Catalysed by phosphate acetyltransferase: pta (BL0968).
Glycerone phosphate <=> D-Fructose 1,6-bisphosphate. D-Fructose 1,6-bisphosphate <=> Glycerone phosphate + D-Glyceraldehyde 3-phosphate (R01068, EC 4.1.2.13). Catalysed by fructose-bisphosphate aldolase, class II: fba (BL0550).
L-Serine => 5,10-Methylenetetrahydromethanopterin. L-Serine + 5,6,7,8-Tetrahydromethanopterin <=> 5,10-Methylenetetrahydromethanopterin + Glycine + H2O (R09099, EC 2.1.2.1). Catalysed by glycine hydroxymethyltransferase: glyA.
2-Phospho-D-glycerate <=> 3-Phospho-D-glycerate (R01518, EC 5.4.2.11). Catalysed by 2,3-bisphosphoglycerate-dependent phosphoglycerate mutase: BL1447, gpm (BL1656).

## Modules complete in this genome
Serine biosynthesis, glycerate-3P => serine (M00020)
